A KEGG organism pathway
Organism: Pseudomonas sp. J380
Derived from the reference map by orthology, which does not show that the pathway is active here.
Only part of this genome's gene assignments is listed here.

Reactions
- sn-Glycerol 3-phosphate => 1-Acyl-sn-glycerol 3-phosphate. sn-Glycerol 3-phosphate + Acyl-CoA <=> 1-Acyl-sn-glycerol 3-phosphate + CoA (R00851, EC 2.3.1.15). Catalysed by glycerol-3-phosphate O-acyltransferase: plsB (FXO12_11490).

The pathway described above: Glycerophospholipid metabolism - Pseudomonas sp. J380
KEGG pathway pssj00564
Class: Metabolism > Lipid metabolism
